Glutathione metabolism in Enterococcus casseliflavus EC10
Subsystem of AGORA2 Enterococcus casseliflavus EC10, a genome-scale metabolic model of Enterococcus casseliflavus EC10, version 2.01. It holds 8 reactions and 12 genes.

reaction | equation | compartment | EC | gene rule | PMID
Alanyl Aminopeptidase (Cys-Gly) | L-cysteinylglycine + H2O -> L-cysteine + Glycine | cytosol | 3.4.11.1, 3.4.11.2, 3.4.11.23, 3.4.13.-, 3.4.13.18 | (ECAG_RS11850 or ECAG_RS01545) or ECAG_RS03140 or ECAG_RS03900 | -
Gamma-Glutamylcysteine Synthetase | ATP + L-cysteine + L-glutamate -> ADP + gamma-L-Glutamyl-L-cysteine + H+ + phosphate | cytosol | 6.3.2.2 | ECAG_RS07130 | -
Glutathione Synthetase | ATP + gamma-L-Glutamyl-L-cysteine + Glycine -> ADP + Reduced glutathione + H+ + phosphate | cytosol | 6.3.2.3 | ECAG_RS07130 | -
glutathione:NADP+ oxidoreductase (CoA-acylating) | CoA + Reduced glutathione + NADP+ <-> CoA-glutathione + NADPH | cytosol | - | ECAG_RS15040 or WP_005230581.1 | -
Glutathione: 15-HPETE oxidoreductase | 15(S)-HPETE(1-) + 2 Reduced glutathione <-> Oxidized glutathione + H2O + (15S)-15-Hydroxy-5,8,11-cis-13-trans-eicosatetraenoate | cytosol | - | P0G38_RS10365 [WP_005225824.1] | -
glutathione disulfide reductase | 2 Reduced glutathione + NADP+ <-> Oxidized glutathione + H+ + NADPH | cytosol | 1.8.1.7 | WP_005226064.1 or ECAG_RS15530 | -
Glutathione Peroxidase | 2 Reduced glutathione + Hydrogen peroxide -> Oxidized glutathione + 2 H2O | cytosol | 1.11.1.9 | P0G38_RS10365 [WP_005225824.1] or P0G38_RS10365 [WP_005225824.1] | -
trypanothione:hydroperoxide oxidoreductase | N1,N8-Bis(glutathionyl)spermidine + Hydroperoxide <-> H2O + ROH + Trypanothione disulfide | cytosol | - | WP_034868408.1 or ahpC [WP_005226227.1] | -

Genes: ECAG_RS11850, ECAG_RS01545, ECAG_RS03140, ECAG_RS03900, ECAG_RS15040, WP_005230581.1, ECAG_RS07130, P0G38_RS10365, WP_005226064.1, ECAG_RS15530, WP_034868408.1, ahpC